ML_bin_25_pep (JianfengLiu1/Biohydrogen_GEMs_iMeta): Alternate Carbon Metabolism
Organism: an organism or community that the file does not name
32 reactions and 26 genes.
The model file names no subsystems; reactions are grouped by the subsystem or pathway that their identifiers have in BiGG, VMH, KEGG or MetaCyc, so a group may be only a fragment of its pathway.

1. 1,3-propanediol dehydrogenase
   3-Hydroxypropanal + H+ + NADPH <-> 1,3-Propanediol + NADP+  (cytosol)
   Genes: ML_bin_25_GM000996

2. N-acetylmuramate 6-phosphate hydrolase, EC 4.2.1.126
   N-acetylmuramate 6-phosphate + H2O -> N-Acetyl-D-glucosamine 6-phosphate + D-Lactate  (cytosol)
   Rhea 26410, 26411; KEGG R08555; MetaNetX MNXR95273

3. N-acetylglucosamine-6-phosphate deacetylase, EC 3.5.1.25
   N-Acetyl-D-glucosamine 6-phosphate + H2O -> Acetate + D-Glucosamine 6-phosphate  (cytosol)
   Rhea 22936, 22937; KEGG R02059; MetaNetX MNXR95528

4. Glucosamine-6-phosphate deaminase, EC 3.5.99.6
   D-Glucosamine 6-phosphate + H2O -> D-Fructose 6-phosphate + Ammonium  (cytosol)
   KEGG R00765; MetaNetX MNXR99905

5. Mannose-6-phosphate isomerase, EC 5.3.1.8
   D-Mannose 6-phosphate <-> D-Fructose 6-phosphate  (cytosol)
   Genes: ML_bin_25_GM000326 or ML_bin_25_GM000911
   KEGG R01819; MetaNetX MNXR101382

6. Allantoate amidohydrolase, EC 3.5.3.9
   Allantoate + 2 H2O + 2 H+ -> CO2 + 2 Ammonium + (-)-Ureidoglycolate  (cytosol)
   Rhea 32279, 32280; MetaNetX MNXR95768

7. 2,3-diaminopropionate amonnia lyase, EC 4.3.1.15
   2,3-diaminopropionate + H2O + H+ -> 2 Ammonium + Pyruvate  (cytosol)
   Genes: ML_bin_25_GM001381
   Rhea 22084, 22085; KEGG R00195; MetaNetX MNXR97138

8. D(-)-tartrate dehydratase, EC 4.2.1.81
   D-tartrate -> H2O + Oxaloacetate  (cytosol)
   Genes: ML_bin_25_GM000195
   Rhea 18289, 18290; KEGG R00340; MetaNetX MNXR97802

9. Galactokinase, EC 2.7.1.6
   ATP + D-Galactose <-> ADP + Alpha-D-Galactose 1-phosphate + H+  (cytosol)
   Rhea 13553, 13554; KEGG R01092; MetaNetX MNXR99985

10. UDPglucose--hexose-1-phosphate uridylyltransferase, EC 2.7.7.12
   Alpha-D-Galactose 1-phosphate + UDPglucose <-> D-Glucose 1-phosphate + UDPgalactose  (cytosol)
   Rhea 13989, 13990; KEGG R00955; MetaNetX MNXR143436

11. Phosphoglucomutase, EC 5.4.2.2, 5.4.2.5, 5.4.2.8
   D-Glucose 1-phosphate <-> D-Glucose 6-phosphate  (cytosol)
   Genes: ML_bin_25_GM000676 or ML_bin_25_GM001338
   KEGG R08639; MetaNetX MNXR102548

12. UDPglucose 4-epimerase, EC 5.1.3.2
   UDPglucose <-> UDPgalactose  (cytosol)
   Genes: ML_bin_25_GM000325 or ML_bin_25_GM000327 or ML_bin_25_GM001344 or ML_bin_25_GM002430
   Rhea 22168, 22169; KEGG R00291; MetaNetX MNXR143428

13. Glycerol kinase, EC 2.7.1.30
   ATP + Glycerol -> ADP + Glycerol 3-phosphate + H+  (cytosol)
   Genes: ML_bin_25_GM000509
   Rhea 21644, 21645; KEGG R00847; MetaNetX MNXR100348

14. Hexokinase (D-fructose:ATP), EC 2.7.1.1, 2.7.1.4
   ATP + D-Fructose -> ADP + D-Fructose 6-phosphate + H+  (cytosol)
   Genes: ML_bin_25_GM001055
   KEGG R00867; MetaNetX MNXR100614

15. Hydroxypyruvate isomerase, EC 5.3.1.22
   Hydroxypyruvate <-> 2-Hydroxy-3-oxopropanoate  (cytosol)
   Rhea 11952, 11953; KEGG R01394; MetaNetX MNXR100692

16. Tartronate semialdehyde reductase, EC 1.1.1.60
   2-Hydroxy-3-oxopropanoate + H+ + NADH <-> (R)-Glycerate + NAD+  (cytosol)
   Rhea 18845, 18846; KEGG R01745; MetaNetX MNXR100682

17. Hydroxypyruvate reductase (NADH), EC 1.1.1.26, 1.1.1.29, 1.1.1.81
   H+ + Hydroxypyruvate + NADH -> (R)-Glycerate + NAD+  (cytosol)
   Genes: ML_bin_25_GM001060
   Rhea 17905, 17906; KEGG R01388; MetaNetX MNXR100325

18. Hydroxypyruvate reductase (NADPH), EC 1.1.1.79, 1.1.1.81
   H+ + Hydroxypyruvate + NADPH -> (R)-Glycerate + NADP+  (cytosol)
   Genes: ML_bin_25_GM001060
   Rhea 18657, 18658; KEGG R01392; MetaNetX MNXR100336

19. Methylmalonyl-CoA mutase
   Succinyl-CoA -> (S)-Methylmalonyl-CoA  (cytosol)
   Genes: ML_bin_25_GM000913
   MetaNetX MNXR101660

20. Methylmalonyl-CoA decarboxylase, EC 4.1.1.41, 4.1.1.9
   H+ + (S)-Methylmalonyl-CoA -> CO2 + Propanoyl-CoA  (cytosol)
   Rhea 21396, 21397; KEGG R00923; MetaNetX MNXR101656

21. Phosphate acetyltransferase, EC 2.3.1.222, 2.3.1.8
   Phosphate + Propanoyl-CoA -> CoA + Propanoyl phosphate  (cytosol)
   Genes: ML_bin_25_GM001575
   Rhea 28046, 28047; KEGG R00921; MetaNetX MNXR102416

22. Methylmalonyl-CoA epimerase, EC 5.1.99.1
   (R)-Methylmalonyl-CoA <-> (S)-Methylmalonyl-CoA  (cytosol)
   Genes: ML_bin_25_GM002496
   Rhea 20553, 20554; KEGG R02765; MetaNetX MNXR101657

23. Methylmalonyl-CoA mutase, EC 5.4.99.2
   Succinyl-CoA -> (R)-Methylmalonyl-CoA  (cytosol)
   Genes: ML_bin_25_GM000913 or (ML_bin_25_GM000912 and ML_bin_25_GM000913)
   Rhea 22888, 22889; KEGG R00833; MetaNetX MNXR101661

24. Phosphofructokinase, EC 2.7.1.11, 2.7.1.144, 2.7.1.56
   ATP + D-Tagatose 6-phosphate -> ADP + H+ + D-Tagatose 1,6-biphosphate  (cytosol)
   Genes: ML_bin_25_GM001061 or ML_bin_25_GM002562
   Rhea 12420, 12421; KEGG R03236; MetaNetX MNXR102509

25. Tagatose-bisphosphate aldolase, EC 4.1.2.40
   D-Tagatose 1,6-biphosphate <-> Dihydroxyacetone phosphate + Glyceraldehyde 3-phosphate  (cytosol)
   Rhea 22948, 22949; KEGG R01069; MetaNetX MNXR104798

26. Alkaline phosphatase, EC 3.1.3.1, 3.1.3.2
   Dihydroxyacetone phosphate + H2O -> Dihydroxyacetone + Phosphate  (cytosol)
   Genes: ML_bin_25_GM000564 or ML_bin_25_GM001143
   Rhea 51728, 51729; KEGG R01010; MetaNetX MNXR95764

27. Phosphomannomutase, EC 5.4.2.8
   D-Mannose 1-phosphate <-> D-Mannose 6-phosphate  (cytosol)
   Genes: ML_bin_25_GM000326 or ML_bin_25_GM000676 or ML_bin_25_GM001141 or ML_bin_25_GM001377
   Rhea 11140, 11141; KEGG R01818; MetaNetX MNXR101729

28. Phosphopentomutase, EC 5.4.2.2, 5.4.2.7
   Alpha-D-Ribose 1-phosphate <-> Alpha-D-Ribose 5-phosphate  (cytosol)
   Genes: ML_bin_25_GM000676
   MetaNetX MNXR103115

29. Phosphopentomutase 2 (deoxyribose), EC 5.4.2.7
   2-Deoxy-D-ribose 1-phosphate <-> 2-Deoxy-D-ribose 5-phosphate  (cytosol)
   Rhea 25205, 25206; KEGG R02749; MetaNetX MNXR103116

30. Deoxyribose-phosphate aldolase, EC 4.1.2.4
   2-Deoxy-D-ribose 5-phosphate -> Acetaldehyde + Glyceraldehyde 3-phosphate  (cytosol)
   Genes: ML_bin_25_GM001870
   Rhea 12821, 12822; KEGG R01066; MetaNetX MNXR97787

31. Aldehyde dehydrogenase (acetaldehyde, NADP), EC 1.2.1.-, 1.2.1.4, 1.2.1.5
   Acetaldehyde + H2O + NADP+ -> Acetate + 2 H+ + NADPH  (cytosol)
   Genes: ML_bin_25_GM000996
   Rhea 25298, 25299; KEGG R00711; MetaNetX MNXR95750

32. Acyl-CoA dehydrogenase (pentanoyl-CoA)
   FAD + Pentanoyl-CoA <-> FADH2 + Pent-2-enoyl-CoA  (cytosol)
   Genes: ML_bin_25_GM001297
   Rhea 43456, 43457; MetaNetX MNXR105196